One subsystem of Path2Models BMID000000141582, a genome-scale metabolic model of Polaromonas naphthalenivorans (strain CJ2): 21 reactions and 14 genes.
The model assigns no subsystems; reactions are grouped by the KEGG pathway of their KEGG reaction, so a group may be only a fragment of its pathway. Arrows are two-way because the pipeline did not curate directions.

reaction | equation | compartment | EC | gene rule | PMID
Pyridoxamine-5'-phosphate:oxygen oxidoreductase (deaminating) | H2O + pyridoxamine 5'-phosphate(1-) + dioxygen <-> NH4(+) + pyridoxal 5'-phosphate + hydrogen peroxide | intracellular | 1.4.3.5 | Pnap_2989 or MetaCyc_GJ8X_3035_MONOMER | -
Pyridoxamine:oxygen oxidoreductase (deaminating) | H2O + dioxygen + pyridoxaminium(1+) <-> NH4(+) + hydrogen peroxide + pyridoxal | intracellular | 1.4.3.5 | Pnap_2989 | -
2-(Acetamidomethylene)succinate amidohydrolase (deaminating, decarboxylating) | H(+) + 2-(acetamidomethylidene)succinate(2-) + 2 H2O <-> CO(2) + NH4(+) + 4-oxobutanoate + acetate | intracellular | 3.5.1.29 | - | -
R07406 | 2 H(+) + (2S)-2-amino-3-oxo-4-(phosphonatooxy)butanoate <-> 3-ammonio-2-oxopropyl phosphate(1-) + CO(2) | intracellular | 1.1.1.262 | - | -
pyridoxine 5'-phosphate synthase | H(+) + 2 H2O + pyridoxine 5'-phosphate(2-) + phosphate <-> 3-ammonio-2-oxopropyl phosphate(1-) + 1-deoxy-D-xylulose 5-phosphate(2-) | intracellular | 2.6.99.2 | Pnap_3058 or MetaCyc_GJ8X_3104_MONOMER | -
3-Hydroxy-2-methylpyridine-4,5-dicarboxylate 4-carboxy-lyase | H(+) + 5-hydroxy-6-methylpyridine-3,4-dicarboxylate <-> CO(2) + 5-hydroxy-6-methylpyridine-3-carboxylate | intracellular | 4.1.1.51 | - | -
3-hydroxy-2-methylpyridine-5-carboxylate,NADPH:oxygen oxidoreductase (decyclizing) | 5-hydroxy-6-methylpyridine-3-carboxylate + dioxygen + NADPH <-> 2-(acetamidomethylidene)succinate(2-) + NADP(+) | intracellular | 1.14.12.4 | - | -
Pyridoxine:NADP+ 4-oxidoreductase | H(+) + pyridoxal + NADPH <-> pyridoxine + NADP(+) | intracellular | 1.1.1.65 | Pnap_2989 | -
Pyridoxine:oxygen oxidoreductase (deaminating) | dioxygen + pyridoxine <-> hydrogen peroxide + pyridoxal | intracellular | 1.1.3.12, 1.4.3.5 | Pnap_2989 or MetaCyc_GJ8X_180_MONOMER | -
Pyridoxamine:pyruvate aminotransferase | pyruvate + pyridoxaminium(1+) <-> pyridoxal + L-alanine zwitterion | intracellular | 2.6.1.30 | - | -
Pyridoxal:NAD+ 4-oxidoreductase | H(+) + NADH(2-) + 4-pyridoxolactone <-> pyridoxal + NAD(+) | intracellular | 1.1.1.107 | MetaCyc_GJ8X_2342_MONOMER or MetaCyc_GJ8X_3118_MONOMER | -
NAD-dependent threonine 4-phosphate dehydrogenase | 2 H(+) + NADH(2-) + (2S)-2-amino-3-oxo-4-(phosphonatooxy)butanoate <-> 4-(phosphonooxy)-L-threonine + NAD(+) | intracellular | 1.1.1.262 | Pnap_0711 or MetaCyc_GJ8X_718_MONOMER | -
4-phospho-D-erythronate:NAD+ 2-oxidoreductase | H(+) + NADH(2-) + (R)-3-hydroxy-2-oxo-4-(phosphonatoooxy)butanoate <-> 4-O-phosphonato-D-erythronate(3-) + NAD(+) | intracellular | 1.1.1.290 | MetaCyc_GJ8X_1882_MONOMER | -
D-erythrose 4-phosphate:NAD+ oxidoreductase | H2O + D-erythrose 4-phosphate(2-) + NAD(+) <-> 2 H(+) + NADH(2-) + 4-O-phosphonato-D-erythronate(3-) | intracellular | 1.2.1.72 | MetaCyc_GJ8X_4110_MONOMER | -
O-Phospho-4-hydroxy-L-threonine phospho-lyase (adding water) | H2O + 4-(phosphonooxy)-L-threonine <-> 4-hydroxy-L-threonine + phosphate | intracellular | 4.2.3.1 | Pnap_2230 | -
O-Phospho-4-hydroxy-L-threonine:2-oxoglutarate aminotransferase | 2-oxoglutarate + 4-(phosphonooxy)-L-threonine <-> (R)-3-hydroxy-2-oxo-4-(phosphonatoooxy)butanoate + L-glutamate | intracellular | 2.6.1.52 | Pnap_2792 or MetaCyc_GJ8X_2830_MONOMER | -
ATP:pyridoxal 5'-phosphotransferase | H(+) + pyridoxal 5'-phosphate + ADP <-> ATP + pyridoxal | intracellular | 2.7.1.35 | - | -
ATP:pyridoxine 5'-phosphotransferase | H(+) + pyridoxine 5'-phosphate(2-) + ADP <-> ATP + pyridoxine | intracellular | 2.7.1.-, 2.7.1.35 | - | -
Pyridoxine 5-phosphate:oxygen oxidoreductase | dioxygen + pyridoxine 5'-phosphate(2-) <-> pyridoxal 5'-phosphate + hydrogen peroxide | intracellular | 1.4.3.5 | Pnap_2989 or MetaCyc_GJ8X_3035_MONOMER | -
4-Pyridoxolactone lactonohydrolase | H(+) + 4-pyridoxate <-> 4-pyridoxolactone + H2O | intracellular | 3.1.1.27 | - | -
ATP:pyridoxal 5'-phosphotransferase | H(+) + pyridoxamine 5'-phosphate(1-) + ADP <-> ATP + pyridoxaminium(1+) | intracellular | 2.7.1.35 | - | -

Genes: Pnap_2989, MetaCyc_GJ8X_3035_MONOMER, Pnap_2230, Pnap_0711, MetaCyc_GJ8X_718_MONOMER, Pnap_2792, MetaCyc_GJ8X_2830_MONOMER, MetaCyc_GJ8X_180_MONOMER, Pnap_3058, MetaCyc_GJ8X_3104_MONOMER, MetaCyc_GJ8X_2342_MONOMER, MetaCyc_GJ8X_3118_MONOMER, MetaCyc_GJ8X_1882_MONOMER, MetaCyc_GJ8X_4110_MONOMER

Subsystem: Vitamin B6 metabolism